Path2Models BMID000000142779: Streptomycin biosynthesis
Organism: Helicobacter pylori (strain F57)
2 reactions and 2 genes.
The model assigns no subsystems; reactions are grouped by the KEGG pathway of their KEGG reaction, so a group may be only a fragment of its pathway. Arrows are two-way because the pipeline did not curate directions.

- H(+) + beta-D-glucose 6-phosphate(2-) + ADP ⇌ ATP + D-glucopyranose in the intracellular. ATP:D-glucose 6-phosphotransferase (EC 2.7.1.1, 2.7.1.2), encoded by HPF57_1065.
- beta-D-glucose 6-phosphate(2-) ⇌ alpha-D-glucose 1-phosphate(2-) in the intracellular. alpha-D-Glucose 1-phosphate 1,6-phosphomutase (EC 5.4.2.2, 5.4.2.5), encoded by HPF57_1234.

Genes: HPF57_1065, HPF57_1234